Path2Models BMID000000142609: Novobiocin biosynthesis
Organism: Staphylococcus aureus subsp. aureus 71193
2 reactions and 3 genes.
The model assigns no subsystems; reactions are grouped by the KEGG pathway of their KEGG reaction, so a group may be only a fragment of its pathway. Arrows are two-way because the pipeline did not curate directions.

- 2-oxoglutarate + L-tyrosine zwitterion <=> 3-(4-hydroxyphenyl)pyruvate + L-glutamate in the intracellular. L-tyrosine:2-oxoglutarate aminotransferase (EC 2.6.1.1, 2.6.1.5, 2.6.1.57, 2.6.1.9), encoded by ST398NM01_0801 or ST398NM01_2728. KEGG R00734.
- prephenate + NAD(+) <=> NADH(2-) + CO(2) + 3-(4-hydroxyphenyl)pyruvate in the intracellular. Prephenate:NAD+ oxidoreductase(decarboxylating) (EC 1.3.1.12, 1.3.1.43, 1.3.1.52), encoded by ST398NM01_1366. KEGG R01728.